One subsystem of AGORA2 Staphylococcus aureus subsp aureus CIGC128, a genome-scale metabolic model of Staphylococcus aureus subsp aureus CIGC128, version 2.01: 22 reactions and 27 genes.

- Aminoacetaldehyde + Water + Nicotinamide adenine dinucleotide ⇌ Glycine + 2 proton + Nicotinamide adenine dinucleotide - reduced in the cytosol. aldehyde dehydrogenase (aminoacetaldehyde, nad[c]) (EC 1.2.1.3), encoded by DH56_RS16470 or DH56_RS17370. MetaNetX MNXR27865.
- (R)-Acetoin + Nicotinamide adenine dinucleotide → Diacetyl + proton + Nicotinamide adenine dinucleotide - reduced in the cytosol. acetoin dehydrogenase (EC 1.1.1.5), encoded by DH56_RS07480. MetaNetX MNXR15024.
- Carbon dioxide + Nicotinamide adenine dinucleotide - reduced + Succinyl-CoA → 2-Oxoglutarate + Coenzyme A + Nicotinamide adenine dinucleotide in the cytosol. 2-Oxogluterate synthase (EC 1.2.4.2, 1.8.1.4, 2.3.1.61), encoded by DH56_RS13375 or DH56_RS13370. MetaNetX MNXR595.
- D-Glyceraldehyde + proton + Nicotinamide adenine dinucleotide - reduced ⇌ Glycerol + Nicotinamide adenine dinucleotide in the cytosol. alcohol dehydrogenase (glycerol) (EC 1.1.1.1), encoded by DH56_RS06905 or DH56_RS07600 or DH56_RS09590. MetaNetX MNXR68334.
- glycerone + Phosphoenolpyruvate → Dihydroxyacetone phosphate + Pyruvate in the cytosol. Dihydroxyacetone phosphotransferase (EC 2.7.1.121), encoded by DH56_RS09810 or DH56_RS09810 or DH56_RS09805 or DH56_RS09800. MetaNetX MNXR1539.
- D-lactate + Nicotinamide adenine dinucleotide ⇌ proton + Nicotinamide adenine dinucleotide - reduced + Pyruvate in the cytosol. D-Lactate Dehydrogenase (EC 1.1.1.28), encoded by DH56_RS06090 or DH56_RS06260. Rhea 16372; KEGG R00704; MetaNetX MNXR101037.
- Coenzyme A + Pyruvate → Acetyl-CoA + Formate in the cytosol. pyruvate formate lyase (EC 2.3.1.54), encoded by DH56_RS07955 or DH56_RS07960. MetaNetX MNXR4175.
- Acetaldehyde + Coenzyme A + Nicotinamide adenine dinucleotide ⇌ Acetyl-CoA + proton + Nicotinamide adenine dinucleotide - reduced in the cytosol. acetaldehyde dehydrogenase (acetylating) (EC 1.2.1.10), encoded by DH56_RS07600. MetaNetX MNXR353.
- Acetyl-CoA + Carboxybiotin-carboxyl-carrier protein → Holocarboxylase (biotin covalent bound to Lys residue of apoC) + Malonyl-CoA in the cytosol. Acetyl-CoA:carbon-dioxide ligase (ADP-forming) (EC 6.4.1.2), encoded by DH56_RS15000 and DH56_RS15005. MetaNetX MNXR48676.
- Acetyl-CoA + hydrogenphosphate ⇌ Acetyl phosphate + Coenzyme A in the cytosol. phosphotransacetylase (EC 2.3.1.8), encoded by DH56_RS09465. MetaNetX MNXR4502.
- Acetate + ATP ⇌ Acetyl phosphate + ADP in the cytosol. acetate kinase (EC 2.7.2.1), encoded by DH56_RS15060. MetaNetX MNXR390.
- Acetyl phosphate + Water → Acetate + proton + hydrogenphosphate in the cytosol. acylphosphatase (2) (EC 3.6.1.7), encoded by DH56_RS13330. MetaNetX MNXR461.
- Water + Pyruvate + Ubiquinone-8 → Acetate + Carbon dioxide + Ubiquinol-8 in the cytosol. pyruvate oxidase (EC 1.2.2.2), encoded by DH56_RS06160 or DH56_RS06160. MetaNetX MNXR55841.
- proton + Pyruvate → Acetaldehyde + Carbon dioxide in the cytosol. pyruvate decarboxylase (EC 4.1.1.1), encoded by DH56_RS07785. MetaNetX MNXR4550.
- Water + (R)-S-lactoylglutathionate(1-) → Reduced glutathione + proton + D-lactate in the cytosol. Hydroxyacylglutathione Hydrolase (EC 3.1.2.6), encoded by DH56_RS14295. Rhea 25248; KEGG R01736; MetaNetX MNXR100353.
- 2 Ferricytochrome c + D-lactate → 2 Ferrocytochrome C + 2 proton + Pyruvate in the cytosol. D-Lactate dehydrogenase irreversible (EC 1.1.2.4, 1.1.2.5), encoded by DH56_RS06260 or DH56_RS06090. MetaNetX MNXR68632.
- D-lactate + Ubiquinone-8 → Pyruvate + Ubiquinol-8 in the cytosol. D-lactate dehydrogenase (EC 1.1.2.4), encoded by DH56_RS06260 or DH56_RS06090. MetaNetX MNXR69308.
- Water + (S)-lactaldehyde + Nicotinamide adenine dinucleotide → 2 proton + L-lactate + Nicotinamide adenine dinucleotide - reduced in the cytosol. Lactaldehyde Dehydrogenase (EC 1.2.1.22), encoded by DH56_RS07690. Rhea 14280; KEGG R01446; MetaNetX MNXR101018.
- 2 Ferricytochrome c + L-lactate → 2 Ferrocytochrome C + 2 proton + Pyruvate in the cytosol. L-Lactate dehydrogenase, irreversible, encoded by DH56_RS06465 or DH56_RS08030.
- L-lactate + Ubiquinone-8 → Pyruvate + Ubiquinol-8 in the cytosol. L-Lactate dehydrogenase (ubiquinone) (EC 1.1.2.3), encoded by DH56_RS08030 or DH56_RS06465. MetaNetX MNXR55668.
- L-lactate + Menaquinone 8 → Menaquinol 8 + Pyruvate in the cytosol. L-Lactate dehydrogenase (menaquinone) (EC 1.1.2.3), encoded by DH56_RS08030 or DH56_RS06465. MetaNetX MNXR69304.
- L-malate + Nicotinamide adenine dinucleotide phosphate → Carbon dioxide + Nicotinamide adenine dinucleotide phosphate - reduced + Pyruvate in the cytosol. Malic Enzyme (NADP) (EC 1.1.1.40), encoded by DH56_RS15010. Rhea 18256; KEGG R00216; MetaNetX MNXR101443.

Subsystem: Pyruvate metabolism